# Peptidoglycan biosynthesis - Escherichia coli UMNK88 (ETEC, porcine)
KEGG pathway eun00550
Organism: Escherichia coli UMNK88 (ETEC, porcine) (Prokaryotes > Bacteria > Enterobacteria > Escherichia)
Genes are placed on KEGG's reference pathway by orthology. The organism may not use every step.
Class: Metabolism > Glycan biosynthesis and metabolism

Peptidoglycan is a macromolecule made of long aminosugar strands cross-linked by short peptides. It forms the cell wall in bacteria surrounding the cytoplasmic membrane. The glycan strands are typically comprised of repeating N-acetylglucosamine (GlcNAc) and N-acetylmuramic acid (MurNAc) disaccharides. Each MurNAc is linked to a peptide of three to five amino acid residues. Disaccharide subunits are first assembled on the cytoplasmic side of the bacterial membrane on a polyisoprenoid anchor (lipid I and II). Polymerization of disaccharide subunits by transglycosylases and cross-linking of glycan strands by transpeptidases occur on the other side of the membrane. Bacterial cell wall biosynthesis inhibitors form a major class of antibiotics.

Reactions:
UDP-N-acetyl-alpha-D-glucosamine => UDP-N-acetyl-3-(1-carboxyvinyl)-D-glucosamine. Phosphoenolpyruvate + UDP-N-acetyl-alpha-D-glucosamine <=> UDP-N-acetyl-3-(1-carboxyvinyl)-D-glucosamine + Orthophosphate (R00660, EC 2.5.1.7). Catalysed by UDP-N-acetylglucosamine 1-carboxyvinyltransferase: murA (UMNK88_3951).
UDP-N-acetyl-3-(1-carboxyvinyl)-D-glucosamine => UDP-N-acetylmuramate. UDP-N-acetylmuramate + NAD+ <=> UDP-N-acetyl-3-(1-carboxyvinyl)-D-glucosamine + NADH + H+ (R03191, EC 1.3.1.98). Catalysed by UDP-N-acetylmuramate dehydrogenase: murB (UMNK88_4812).
UDP-N-acetylmuramate => UDP-N-acetylmuramoyl-L-alanine. ATP + UDP-N-acetylmuramate + L-Alanine <=> ADP + Orthophosphate + UDP-N-acetylmuramoyl-L-alanine (R03193, EC 6.3.2.8). Catalysed by UDP-N-acetylmuramate--alanine ligase: murC (UMNK88_91).
UDP-N-acetylmuramoyl-L-alanine => UDP-N-acetylmuramoyl-L-alanyl-D-glutamate. ATP + UDP-N-acetylmuramoyl-L-alanine + D-Glutamate <=> ADP + Orthophosphate + UDP-N-acetylmuramoyl-L-alanyl-D-glutamate (R02783, EC 6.3.2.9). Catalysed by UDP-N-acetylmuramoylalanine--D-glutamate ligase: murD (UMNK88_88).
UDP-N-acetylmuramoyl-L-alanyl-gamma-D-glutamyl-L-lysine + D-Alanyl-D-alanine => UDPMurNAc(oyl-L-Ala-D-gamma-Glu-L-Lys-D-Ala-D-Ala). ATP + UDP-N-acetylmuramoyl-L-alanyl-gamma-D-glutamyl-L-lysine + D-Alanyl-D-alanine <=> ADP + Orthophosphate + UDPMurNAc(oyl-L-Ala-D-gamma-Glu-L-Lys-D-Ala-D-Ala) (R04573, EC 6.3.2.10). Catalysed by UDP-N-acetylmuramoyl-tripeptide--D-alanyl-D-alanine ligase: murF (UMNK88_86).
UDPMurNAc(oyl-L-Ala-D-gamma-Glu-L-Lys-D-Ala-D-Ala) + di-trans,poly-cis-Undecaprenyl phosphate => MurAc(oyl-L-Ala-D-gamma-Glu-L-Lys-D-Ala-D-Ala)-diphospho-undecaprenol. UDPMurNAc(oyl-L-Ala-D-gamma-Glu-L-Lys-D-Ala-D-Ala) + di-trans,poly-cis-Undecaprenyl phosphate <=> UMP + MurAc(oyl-L-Ala-D-gamma-Glu-L-Lys-D-Ala-D-Ala)-diphospho-undecaprenol (R05629, EC 2.7.8.13). Catalysed by phospho-N-acetylmuramoyl-pentapeptide-transferase: mraY (UMNK88_87).
MurAc(oyl-L-Ala-D-gamma-Glu-L-Lys-D-Ala-D-Ala)-diphospho-undecaprenol => Undecaprenyl-diphospho-N-acetylmuramoyl-(N-acetylglucosamine)-L-alanyl-gamma-D-glutamyl-L-lysyl-D-alanyl-D-alanine. MurAc(oyl-L-Ala-D-gamma-Glu-L-Lys-D-Ala-D-Ala)-diphospho-undecaprenol + UDP-N-acetyl-alpha-D-glucosamine <=> Undecaprenyl-diphospho-N-acetylmuramoyl-(N-acetylglucosamine)-L-alanyl-gamma-D-glutamyl-L-lysyl-D-alanyl-D-alanine + UDP (R05662, EC 2.4.1.227). Catalysed by UDP-N-acetylglucosamine--N-acetylmuramyl-(pentapeptide) pyrophosphoryl-undecaprenol N-acetylglucosamine transferase: murG (UMNK88_90).
UDP-N-acetylmuramoyl-L-alanyl-D-glutamate => UDP-N-acetylmuramoyl-L-alanyl-gamma-D-glutamyl-meso-2,6-diaminopimelate. ATP + UDP-N-acetylmuramoyl-L-alanyl-D-glutamate + meso-2,6-Diaminoheptanedioate <=> ADP + Orthophosphate + UDP-N-acetylmuramoyl-L-alanyl-gamma-D-glutamyl-meso-2,6-diaminopimelate (R02788, EC 6.3.2.13). Catalysed by UDP-N-acetylmuramoyl-L-alanyl-D-glutamate--2,6-diaminopimelate ligase: murE (UMNK88_85).
UDP-N-acetylmuramoyl-L-alanyl-gamma-D-glutamyl-meso-2,6-diaminopimelate + D-Alanyl-D-alanine => UDP-N-acetylmuramoyl-L-alanyl-D-glutamyl-6-carboxy-L-lysyl-D-alanyl-D-alanine. ATP + UDP-N-acetylmuramoyl-L-alanyl-gamma-D-glutamyl-meso-2,6-diaminopimelate + D-Alanyl-D-alanine <=> ADP + Orthophosphate + UDP-N-acetylmuramoyl-L-alanyl-D-glutamyl-6-carboxy-L-lysyl-D-alanyl-D-alanine (R04617, EC 6.3.2.10). Catalysed by UDP-N-acetylmuramoyl-tripeptide--D-alanyl-D-alanine ligase: murF.
UDP-N-acetylmuramoyl-L-alanyl-D-glutamyl-6-carboxy-L-lysyl-D-alanyl-D-alanine + di-trans,poly-cis-Undecaprenyl phosphate => Undecaprenyl-diphospho-N-acetylmuramoyl-L-alanyl-D-glutamyl-meso-2,6-diaminopimeloyl-D-alanyl-D-alanine. UDP-N-acetylmuramoyl-L-alanyl-D-glutamyl-6-carboxy-L-lysyl-D-alanyl-D-alanine + di-trans,poly-cis-Undecaprenyl phosphate <=> UMP + Undecaprenyl-diphospho-N-acetylmuramoyl-L-alanyl-D-glutamyl-meso-2,6-diaminopimeloyl-D-alanyl-D-alanine (R05630, EC 2.7.8.13). Catalysed by phospho-N-acetylmuramoyl-pentapeptide-transferase: mraY.
Undecaprenyl-diphospho-N-acetylmuramoyl-L-alanyl-D-glutamyl-meso-2,6-diaminopimeloyl-D-alanyl-D-alanine => Undecaprenyl-diphospho-N-acetylmuramoyl-(N-acetylglucosamine)-L-alanyl-D-glutamyl-meso-2,6-diaminopimeloyl-D-alanyl-D-alanine. Undecaprenyl-diphospho-N-acetylmuramoyl-L-alanyl-D-glutamyl-meso-2,6-diaminopimeloyl-D-alanyl-D-alanine + UDP-N-acetyl-alpha-D-glucosamine <=> Undecaprenyl-diphospho-N-acetylmuramoyl-(N-acetylglucosamine)-L-alanyl-D-glutamyl-meso-2,6-diaminopimeloyl-D-alanyl-D-alanine + UDP (R05032, EC 2.4.1.227). Catalysed by UDP-N-acetylglucosamine--N-acetylmuramyl-(pentapeptide) pyrophosphoryl-undecaprenol N-acetylglucosamine transferase: murG.
UDP-N-acetyl-3-(1-carboxyvinyl)-D-glucosamine => UDP-N-acetylmuramate. UDP-N-acetylmuramate + NADP+ <=> UDP-N-acetyl-3-(1-carboxyvinyl)-D-glucosamine + NADPH + H+ (R03192, EC 1.3.1.98). Catalysed by UDP-N-acetylmuramate dehydrogenase: murB.
D-Alanine <=> D-Alanyl-D-alanine. ATP + 2 D-Alanine <=> ADP + Orthophosphate + D-Alanyl-D-alanine (R01150, EC 6.3.2.4). Catalysed by D-alanine-D-alanine ligase: UMNK88_429, UMNK88_92.
trans,trans-Farnesyl diphosphate => di-trans,poly-cis-Undecaprenyl diphosphate. trans,trans-Farnesyl diphosphate + 8 Isopentenyl diphosphate <=> di-trans,poly-cis-Undecaprenyl diphosphate + 8 Diphosphate (R06447, EC 2.5.1.31). Catalysed by undecaprenyl diphosphate synthase: yaeS (UMNK88_178).
di-trans,poly-cis-Undecaprenyl diphosphate => di-trans,poly-cis-Undecaprenyl phosphate. di-trans,poly-cis-Undecaprenyl diphosphate + H2O <=> di-trans,poly-cis-Undecaprenyl phosphate + Orthophosphate (R05627, EC 3.6.1.27). Catalysed by undecaprenyl-diphosphatase: uppP (UMNK88_3809); undecaprenyl-diphosphatase: UMNK88_882.

Other genes on the map:
mrcB (UMNK88_153): penicillin-binding protein 1B MrcB [K05365; EC 2.4.99.28, 3.4.16.4]
UMNK88_2557: D-alanyl-D-alanine carboxypeptidase DacD [K07258; EC 3.4.16.4]
UMNK88_3033: conserved hypothetical protein [K21469; EC 3.4.16.4]
pbpC (UMNK88_3169): penicillin-binding protein PbpC [K05367; EC 2.4.99.28]
dacB (UMNK88_3943): D-alanyl-D-alanine carboxypeptidase/D-alanyl-D-alanine-endopeptidase DacB [K07259; EC 3.4.16.4, 3.4.21.-]
mtgA (UMNK88_3969): monofunctional biosynthetic peptidoglycan transglycosylase MtgA [K03814; EC 2.4.99.28]
UMNK88_4162: penicillin-binding protein 1A [K05366; EC 2.4.99.28, 3.4.16.4]
dacC (UMNK88_667): D-alanyl-D-alanine carboxypeptidase DacC [K07258; EC 3.4.16.4]
rodA (UMNK88_670): rod shape-determining protein RodA [K05837; EC 2.4.99.28]
mrdA (UMNK88_671): penicillin-binding protein MrdA [K05515; EC 3.4.16.4]
UMNK88_84: cell division protein FtsL [K03587; EC 3.4.16.4]
UMNK88_880: D-alanyl-D-alanine carboxypeptidase DacC [K07258; EC 3.4.16.4]
ftsW (UMNK88_89): cell division protein FtsW [K03588; EC 2.4.99.28]

Compounds on the reference map, across all species:
UDP-N-acetyl-alpha-D-glucosamine; D-Alanine; trans,trans-Farnesyl diphosphate; UDP-N-acetylmuramoyl-L-alanyl-D-glutamate; D-Alanyl-D-alanine; UDP-N-acetylmuramate; UDP-N-acetylmuramoyl-L-alanine; di-trans,poly-cis-Undecaprenyl diphosphate; UDP-N-acetyl-3-(1-carboxyvinyl)-D-glucosamine; UDPMurNAc(oyl-L-Ala-D-gamma-Glu-L-Lys-D-Ala-D-Ala); MurAc(oyl-L-Ala-D-gamma-Glu-L-Lys-D-Ala-D-Ala)-diphospho-undecaprenol; UDP-N-acetylmuramoyl-L-alanyl-gamma-D-glutamyl-meso-2,6-diaminopimelate; UDP-N-acetylmuramoyl-L-alanyl-D-glutamyl-6-carboxy-L-lysyl-D-alanyl-D-alanine; UDP-N-acetylmuramoyl-L-alanyl-gamma-D-glutamyl-L-lysine; Undecaprenyl-diphospho-N-acetylmuramoyl-(N-acetylglucosamine)-L-alanyl-gamma-D-glutamyl-L-lysyl-D-alanyl-D-alanine; Undecaprenyl-diphospho-N-acetylmuramoyl-(N-acetylglucosamine)-L-alanyl-D-isoglutaminyl-L-lysyl-D-alanyl-D-alanine; Undecaprenyl-diphospho-N-acetylmuramoyl-(N-acetylglucosamine)-L-alanyl-D-isoglutaminyl-L-lysyl-(glycyl)5-D-alanyl-D-alanine; Crosslinked peptidoglycan; Undecaprenyl-diphospho-N-acetylmuramoyl-L-alanyl-D-glutamyl-meso-2,6-diaminopimeloyl-D-alanyl-D-alanine; Undecaprenyl-diphospho-N-acetylmuramoyl-(N-acetylglucosamine)-L-alanyl-D-glutamyl-meso-2,6-diaminopimeloyl-D-alanyl-D-alanine; Undecaprenyl-diphospho-N-acetylmuramoyl-(N-acetylglucosamine)-L-alanyl-D-isoglutaminyl-L-lysyl-(glycyl)-D-alanyl-D-alanine; Undecaprenyl-diphospho-N-acetylmuramoyl-(N-acetylglucosamine)-L-alanyl-D-isoglutaminyl-L-lysyl-(glycyl)3-D-alanyl-D-alanine; Undecaprenyl-diphospho-N-acetylmuramoyl-(N-acetylglucosamine)-L-alanyl-gamma-D-glutamyl-L-lysyl-(L-alanyl-L-alanyl)-D-alanyl-D-alanine; Undecaprenyl-diphospho-N-acetylmuramoyl-(N-acetylglucosamine)-L-alanyl-gamma-D-glutamyl-L-lysyl-(L-alanyl)-D-alanyl-D-alanine; di-trans,poly-cis-Undecaprenyl phosphate; di-trans,poly-cis-Undecaprenol; UDP-N-acetyl-alpha-D-muramoyl-L-alanyl-L-glutamate

Related pathways:
D-Amino acid metabolism; Amino sugar and nucleotide sugar metabolism; Terpenoid backbone biosynthesis
